JX_bin_31_pep (JianfengLiu1/Biohydrogen_GEMs_iMeta): Alternate Carbon Metabolism
Organism: an organism or community that the file does not name
54 reactions and 53 genes.
The model file names no subsystems; reactions are grouped by the subsystem or pathway that their identifiers have in BiGG, VMH, KEGG or MetaCyc, so a group may be only a fragment of its pathway.

- Acetoacetate + Acetyl-CoA → Acetoacetyl-CoA + Acetate in the cytosol. Acetyl-CoA:acetoacetyl-CoA transferase (EC 2.8.3.8, 2.8.3.9), encoded by JX_bin_31_GM000569 or JX_bin_31_GM001556. Rhea 27806, 27807; KEGG R01359; MetaNetX MNXR95193.
- Adenosine + H2O → Adenine + D-Ribose in the cytosol. Adenosine hydrolase (EC 3.2.2.1, 3.2.2.7, 3.2.2.8), encoded by JX_bin_31_GM001420. Rhea 18669, 18670; KEGG R01245; MetaNetX MNXR95459.
- ATP + D-Ribose → ADP + H+ + Alpha-D-Ribose 5-phosphate in the cytosol. Ribokinase (EC 2.7.1.15), encoded by JX_bin_31_GM000661. MetaNetX MNXR103431.
- H2O + Alpha-D-Ribose 5-phosphate → Phosphate + D-Ribose in the cytosol. Ribose 5-phosphate phosphatase, encoded by JX_bin_31_GM000772. MetaNetX MNXR103410.
- Methanol + NAD+ ⇌ Formaldehyde + H+ + NADH in the cytosol. Alcohol dehydrogenase (methanol) (EC 1.1.1.244), encoded by JX_bin_31_GM001125. Rhea 19401, 19402; KEGG R00605; MetaNetX MNXR95708.
- D-Glyceraldehyde + H+ + NADH ⇌ Glycerol + NAD+ in the cytosol. Alcohol dehydrogenase (glycerol) (EC 1.1.1.21, 1.1.1.72), encoded by JX_bin_31_GM001021 or JX_bin_31_GM001125. Rhea 30027, 30028; KEGG R01036; MetaNetX MNXR95709.
- Glycerol + NAD+ → Dihydroxyacetone + H+ + NADH in the cytosol. Glycerol dehydrogenase (EC 1.1.1.6), encoded by JX_bin_31_GM001081. Rhea 13769, 13770; KEGG R01034; MetaNetX MNXR100326.
- Dihydroxyacetone + Phosphoenolpyruvate → Dihydroxyacetone phosphate + Pyruvate in the cytosol. Dihydroxyacetone phosphotransferase (EC 2.7.1.121), encoded by JX_bin_31_GM001294 or (JX_bin_31_GM000064 and JX_bin_31_GM000520) or (JX_bin_31_GM001294 and JX_bin_31_GM001295) or (JX_bin_31_GM000520 and JX_bin_31_GM001294 and JX_bin_31_GM001295). Rhea 18381, 18382; KEGG R01012; MetaNetX MNXR97364.
- D-Tagatose 1,6-biphosphate ⇌ Dihydroxyacetone phosphate + Glyceraldehyde 3-phosphate in the cytosol. Tagatose-bisphosphate aldolase (EC 4.1.2.40), encoded by JX_bin_31_GM000261 or JX_bin_31_GM001008. Rhea 22948, 22949; KEGG R01069; MetaNetX MNXR104798.
- ATP + Glycerol → ADP + Glycerol 3-phosphate + H+ in the cytosol. Glycerol kinase (EC 2.7.1.30), encoded by JX_bin_31_GM000494 or JX_bin_31_GM001127 or JX_bin_31_GM001128 or JX_bin_31_GM001293. Rhea 21644, 21645; KEGG R00847; MetaNetX MNXR100348.
- Glycerol 3-phosphate + H2O → Glycerol + Phosphate in the cytosol. Glycerol-3-phosphatase (EC 3.1.3.2, 3.1.3.21), encoded by JX_bin_31_GM000772. KEGG R00841; MetaNetX MNXR99894.
- Butanol + NAD+ ⇌ Butanal + H+ + NADH in the cytosol. Alcohol dehydrogenase (butanol) (EC 1.1.1.-), encoded by JX_bin_31_GM001125. Rhea 33199, 33200; KEGG R03544; MetaNetX MNXR95728.
- N-Acetyl-D-mannosamine 6-phosphate ⇌ N-Acetyl-D-glucosamine 6-phosphate in the cytosol. N-acetylmannosamine 6-phosphate epimerase (EC 5.1.3.9), no gene assigned. Rhea 25257, 25258; KEGG R02087; MetaNetX MNXR95804.
- L-Arabinose ⇌ L-Ribulose in the cytosol. L-arabinose isomerase (EC 5.3.1.4, 5.3.1.5), no gene assigned. MetaNetX MNXR95922.
- ATP + L-Ribulose → ADP + H+ + L-Ribulose 5-phosphate in the cytosol. L-ribulokinase (L-ribulose) (EC 2.7.1.16), encoded by JX_bin_31_GM000489 or JX_bin_31_GM001393. Rhea 22072, 22073; KEGG R02439; MetaNetX MNXR103433.
- L-Ribulose 5-phosphate ⇌ D-Xylulose 5-phosphate in the cytosol. L-ribulose-phosphate 4-epimerase (EC 5.1.3.4), encoded by JX_bin_31_GM000575. Rhea 22368, 22369; KEGG R05850; MetaNetX MNXR103434.
- L-Arginine + H2O → L-Citrulline + Ammonium in the cytosol. Arginine deiminase (EC 3.5.3.6), encoded by JX_bin_31_GM000426. Rhea 19597, 19598; KEGG R00552; MetaNetX MNXR95941.
- 6-Phospho-beta-D-glucosyl-(1,4)-D-glucose + H2O → D-Glucose 6-phosphate + D-Glucose in the cytosol. 6-phospho-beta-glucosidase, no gene assigned. MetaNetX MNXR96242.
- D-Glucose 1-phosphate ⇌ D-Glucose 6-phosphate in the cytosol. Phosphoglucomutase (EC 5.4.2.2, 5.4.2.5, 5.4.2.8), encoded by JX_bin_31_GM001384. KEGG R08639; MetaNetX MNXR102548.
- Acetyl-CoA + Butyrate (n-C4:0) → Acetate + Butanoyl-CoA in the cytosol. Acetyl-CoA:butyrate-CoA transferase (EC 2.8.3.8), encoded by JX_bin_31_GM000569. MetaNetX MNXR96217.
- Cyclic diguanosine monophosphate + H2O → 5-Phosphoguanylyl(3->5)guanosine + H+ in the cytosol. 3,5-cyclic-nucleotide phosphodiesterase, encoded by JX_bin_31_GM000688. MetaNetX MNXR96524.
- H2O + Sucrose 6-phosphate → D-Fructose + D-Glucose 6-phosphate in the cytosol. Beta-fructofuranosidase (EC 3.2.1.26), no gene assigned. KEGG R03921; MetaNetX MNXR99590.
- Galactitol 1-phosphate + NAD+ ⇌ H+ + NADH + D-Tagatose 6-phosphate in the cytosol. Galactitol-1-phosphate dehydrogenase (EC 1.1.1.251), no gene assigned. KEGG R05571; MetaNetX MNXR100275.
- ATP + D-Tagatose 6-phosphate → ADP + H+ + D-Tagatose 1,6-biphosphate in the cytosol. Phosphofructokinase (EC 2.7.1.11, 2.7.1.144, 2.7.1.56), encoded by JX_bin_31_GM000860. Rhea 12420, 12421; KEGG R03236; MetaNetX MNXR102509.
- H+ + L-Lactaldehyde + NADH ⇌ (S)-Propane-1,2-diol + NAD+ in the cytosol. Lacaldehyde reductase (S-propane-1,2-diol forming) (EC 1.1.1.77), encoded by JX_bin_31_GM001034. Rhea 15933, 15934; KEGG R02258; MetaNetX MNXR95714.
- (S)-Propane-1,2-diol → H2O + Propanal in the cytosol. Propanediol dehydratase (EC 4.2.1.28), encoded by (JX_bin_31_GM000880 and JX_bin_31_GM000881 and JX_bin_31_GM000882) or (JX_bin_31_GM000879 and JX_bin_31_GM000880 and JX_bin_31_GM000881 and JX_bin_31_GM000882). MetaNetX MNXR103104.
- D-Mannitol 1-phosphate + NAD+ ⇌ D-Fructose 6-phosphate + H+ + NADH in the cytosol. Mannitol-1-phosphate 5-dehydrogenase (EC 1.1.1.17), no gene assigned. Rhea 19661, 19662; KEGG R02703; MetaNetX MNXR101311.
- D-Mannose 6-phosphate ⇌ D-Fructose 6-phosphate in the cytosol. Mannose-6-phosphate isomerase (EC 5.3.1.8), no gene assigned. KEGG R01819; MetaNetX MNXR101382.
- NAD+ + D-Sorbitol 6-phosphate ⇌ D-Fructose 6-phosphate + H+ + NADH in the cytosol. Sorbitol-6-phosphate dehydrogenase (EC 1.1.1.140), no gene assigned. Rhea 19837, 19838; KEGG R05607; MetaNetX MNXR104285.
- 2-Oxobutanoate + CoA → Formate + Propanoyl-CoA in the cytosol. 2-Oxobutanoate formate lyase (EC 2.3.1.54), encoded by JX_bin_31_GM000598 and JX_bin_31_GM000599. Rhea 28054, 28055; KEGG R06987; MetaNetX MNXR102135.
- Propanoyl-CoA + Succinate → Propionate (n-C3:0) + Succinyl-CoA in the cytosol. Propanoyl-CoA: succinate CoA-transferase (EC 2.8.3.1), encoded by JX_bin_31_GM000146. MetaNetX MNXR103103.
- ADP + Propanoyl phosphate ⇌ ATP + Propionate (n-C3:0) in the cytosol. Propionate kinase (EC 2.7.2.15), encoded by JX_bin_31_GM001569. MetaNetX MNXR95897.
- 3-Methylbutanoic acid + Succinyl-CoA ⇌ Isovaleryl-CoA + Succinate in the cytosol. 3-oxoacid CoA-transferase (Succinyl-CoA: 3-methylbutanoate), encoded by JX_bin_31_GM000027. MetaNetX MNXR102149.
- Phosphate + Propanoyl-CoA → CoA + Propanoyl phosphate in the cytosol. Phosphate acetyltransferase (EC 2.3.1.222, 2.3.1.8), encoded by JX_bin_31_GM000526 or JX_bin_31_GM000876. Rhea 28046, 28047; KEGG R00921; MetaNetX MNXR102416.
- 2-Phosphoglycolate + H2O → Glycolate + Phosphate in the cytosol. Phosphoglycolate phosphatase (EC 3.1.3.18), encoded by JX_bin_31_GM000009 or JX_bin_31_GM001057 or JX_bin_31_GM001239 or JX_bin_31_GM001503. Rhea 14369, 14370; KEGG R01334; MetaNetX MNXR102543.
- Glycolate + Menaquinone 8 → Glyoxylate + Menaquinol 8 in the cytosol. Glycolate oxidase, encoded by JX_bin_31_GM001030. MetaNetX MNXR100340.
- 2-Deoxy-D-ribose 1-phosphate ⇌ 2-Deoxy-D-ribose 5-phosphate in the cytosol. Phosphopentomutase 2 (deoxyribose) (EC 5.4.2.7), no gene assigned. Rhea 25205, 25206; KEGG R02749; MetaNetX MNXR103116.
- 2-Deoxy-D-ribose 5-phosphate → Acetaldehyde + Glyceraldehyde 3-phosphate in the cytosol. Deoxyribose-phosphate aldolase (EC 4.1.2.4), encoded by JX_bin_31_GM000010 or JX_bin_31_GM000059 or JX_bin_31_GM000488 or JX_bin_31_GM000672. Rhea 12821, 12822; KEGG R01066; MetaNetX MNXR97787.
- H2O + D-Ribulose 5-phosphate → Phosphate + D-Ribulose in the cytosol. Ribulose-5-Phosphate Phosphatase, no gene assigned.
- 2-Hydroxy-3-oxopropanoate + H+ + NADH ⇌ (R)-Glycerate + NAD+ in the cytosol. Tartronate semialdehyde reductase (EC 1.1.1.60), encoded by JX_bin_31_GM000187. Rhea 18845, 18846; KEGG R01745; MetaNetX MNXR100682.
- UDPglucose ⇌ UDPgalactose in the cytosol. UDPglucose 4-epimerase (EC 5.1.3.2), encoded by JX_bin_31_GM000708. Rhea 22168, 22169; KEGG R00291; MetaNetX MNXR143428.
- Alpha-D-Galactose 1-phosphate + UDPglucose ⇌ D-Glucose 1-phosphate + UDPgalactose in the cytosol. UDPglucose--hexose-1-phosphate uridylyltransferase (EC 2.7.7.12), no gene assigned. Rhea 13989, 13990; KEGG R00955; MetaNetX MNXR143436.
- Maltopentaose + Phosphate ⇌ D-Glucose 1-phosphate + Maltotetraose in the cytosol. Maltodextrin phosphorylase (maltopentaose) (EC 2.4.1.1), no gene assigned. Rhea 29647, 29648; MetaNetX MNXR101632.
- Maltohexaose + Phosphate ⇌ D-Glucose 1-phosphate + Maltopentaose in the cytosol. Maltodextrin phosphorylase (maltohexaose) (EC 2.4.1.1), no gene assigned. Rhea 29683, 29684; MetaNetX MNXR101633.
- Maltoheptaose + Phosphate ⇌ D-Glucose 1-phosphate + Maltohexaose in the cytosol. Maltodextrin phosphorylase (maltoheptaose) (EC 2.4.1.1), no gene assigned. MetaNetX MNXR101634.
- Maltose + Maltohexaose → D-Glucose + Maltoheptaose in the cytosol. Amylomaltase (maltohexaose) (EC 2.4.1.25), encoded by JX_bin_31_GM001502. MetaNetX MNXR95803.
- Maltose + Maltopentaose → D-Glucose + Maltohexaose in the cytosol. Amylomaltase (maltopentaose) (EC 2.4.1.25), encoded by JX_bin_31_GM001502. MetaNetX MNXR95802.
- Maltose + Maltotetraose → D-Glucose + Maltopentaose in the cytosol. Amylomaltase (maltotetraose) (EC 2.4.1.25), encoded by JX_bin_31_GM001502. MetaNetX MNXR95801.
- H2O + Maltotetraose → D-Glucose + Maltotriose in the cytosol. Maltodextrin glucosidase (maltotetraose), no gene assigned. MetaNetX MNXR101620.
- Maltose + Maltotriose → D-Glucose + Maltotetraose in the cytosol. Amylomaltase (maltotriose) (EC 2.4.1.25), encoded by JX_bin_31_GM001502. MetaNetX MNXR95800.
- D-Xylose ⇌ D-Xylulose in the cytosol. Xylose isomerase (EC 5.3.1.5), encoded by JX_bin_31_GM000685. Rhea 22816, 22817; KEGG R01432; MetaNetX MNXR105253.
- ATP + D-Xylulose → ADP + H+ + D-Xylulose 5-phosphate in the cytosol. Xylulokinase (EC 2.7.1.17), encoded by JX_bin_31_GM000489 or JX_bin_31_GM000670. Rhea 10964, 10965; KEGG R01639; MetaNetX MNXR105255.
- ATP + CoA + Phenylacetic acid → AMP + Phenylacetyl-CoA + Diphosphate in the cytosol. Phenylacetate-CoA ligase (EC 6.2.1.30), encoded by JX_bin_31_GM000434 or JX_bin_31_GM001224. Rhea 20956, 20957; KEGG R02539; MetaNetX MNXR102315.
- H2O + Phenylacetyl-CoA → CoA + H+ + Phenylacetic acid in the cytosol. Phenylacetyl-CoA thioesterase, no gene assigned.